One subsystem of Path2Models BMID000000142175, a genome-scale metabolic model of Echinicola vietnamensis (strain DSM 17526 / LMG 23754 / KMM 6221): 9 reactions and 5 genes.
The model assigns no subsystems; reactions are grouped by the KEGG pathway of their KEGG reaction, so a group may be only a fragment of its pathway. Arrows are two-way because the pipeline did not curate directions.

1. ATP:FMN adenylyltransferase, EC 2.7.7.2
   H(+) + ATP + flavin mononucleotide <-> diphosphate(3-) + FAD  (intracellular)
   Genes: Echvi_3273

2. GTP 7,8-8,9-dihydrolase (diphosphate-forming), EC 3.5.4.25
   3 H2O + GTP <-> 2 H(+) + diphosphate(3-) + formate + 2,5-diamino-4-hydroxy-6-(5-phosphonatoribosylamino)pyrimidine(3-)  (intracellular)
   Genes: Echvi_3385

3. 2,5-Diamino-6-hydroxy-4-(5-phosphoribosylamino)-pyrimidine 2-aminohydrolase, EC 3.5.4.26
   H(+) + H2O + 2,5-diamino-4-hydroxy-6-(5-phosphonatoribosylamino)pyrimidine(3-) <-> NH4(+) + 5-amino-6-(5-phospho-D-ribosylamino)uracil  (intracellular)
   Genes: Echvi_0964

4. 5-amino-6-(5-phosphoribitylamino)uracil:NADP+ 1'-oxidoreductase, EC 1.1.1.193
   H(+) + 5-amino-6-(5-phospho-D-ribosylamino)uracil + NADPH <-> 5-amino-6-(5-phospho-D-ribitylamino)uracil + NADP(+)  (intracellular)
   Genes: Echvi_0964

5. D-ribulose 5-phosphate formate-lyase (L-3,4-dihydroxybutan-2-one 4-phosphate-forming), EC 4.1.99.12
   H(+) + 1-deoxy-L-glycero-tetrulose 4-phosphate + formate <-> D-ribulose 5-phosphate(2-)  (intracellular)
   Genes: Echvi_3385

6. ATP:riboflavin 5'-phosphotransferase, EC 2.7.1.26
   H(+) + flavin mononucleotide + ADP <-> riboflavin + ATP  (intracellular)
   Genes: Echvi_3273

7. 6,7-Dimethyl-8-(1-D-ribityl)lumazine:6,7-dimethyl-8-(1-D-ribityl)lumazine 2,3-butanediyltransferase, EC 2.5.1.9
   H(+) + riboflavin + 5-amino-6-(D-ribitylamino)uracil <-> H(+) + 2 6,7-dimethyl-8-(1-D-ribityl)lumazine  (intracellular)
   Genes: Echvi_3720

8. 5-amino-6-(D-ribitylamino)uracil butanedionetransferase, EC 2.5.1.78, 2.5.1.9
   H(+) + 6,7-dimethyl-8-(1-D-ribityl)lumazine + 2 H2O + phosphate <-> H(+) + 1-deoxy-L-glycero-tetrulose 4-phosphate + 5-amino-6-(D-ribitylamino)uracil  (intracellular)
   Genes: Echvi_1219

9. CTP:riboflavin 5'-phosphotransferase, EC 2.7.1.161
   H(+) + CDP + flavin mononucleotide <-> riboflavin + CTP(3-)  (intracellular)
   Genes: Echvi_3273

Genes: Echvi_3385, Echvi_3273, Echvi_0964, Echvi_1219, Echvi_3720

Subsystem: Riboflavin metabolism